Transport, extracellular in an organism or community that the file does not name
Subsystem of SRR9205963.asm1 (Gibbons-Lab/2021_microbiome_course_data), a genome-scale metabolic model of an organism or community that the file does not name. It holds 32 reactions and 20 genes.
The model file names no subsystems; reactions are grouped by the subsystem or pathway that their identifiers have in BiGG, VMH, KEGG or MetaCyc, so a group may be only a fragment of its pathway.

- Acetaldehyde [extracellular space] <=> Acetaldehyde [cytosol]. Acetaldehyde reversible transport, spontaneous (no gene).
- N-Acetyl-L-glutamate [cytosol] <=> N-Acetyl-L-glutamate [extracellular space]. Transport of N-Acetyl-L-Glutamate, Diffusion, no gene assigned.
- N-Acetyl-D-mannosamine [extracellular space] + Phosphoenolpyruvate [cytosol] => N-Acetyl-D-mannosamine 6-phosphate [cytosol] + Pyruvate [cytosol]. N-acetyl-D-mannosamine transport via PTS, encoded by k141_49_62.
- 2-Oxoglutarate [extracellular space] + H+ [extracellular space] => 2-Oxoglutarate [cytosol] + H+ [cytosol]. 2 oxoglutarate reversible transport via symport, encoded by k141_62_203.
- L-Alanine [extracellular space] + H+ [extracellular space] => L-Alanine [cytosol] + H+ [cytosol]. L alanine reversible transport via proton symport, encoded by k141_61_153.
- L-Alanine [extracellular space] + Sodium [extracellular space] => L-Alanine [cytosol] + Sodium [cytosol]. Alanine-Sodium symporter, encoded by k141_61_153 or k141_61_235.
- L-Asparagine [extracellular space] + Sodium [extracellular space] => L-Asparagine [cytosol] + Sodium [cytosol]. L-asparagine transport in via sodium symport, encoded by k141_61_235.
- Benzoate [extracellular space] <=> Benzoate [cytosol]. Benzoate transport (diffusion), spontaneous (no gene).
- ATP [cytosol] + 2 Calcium [cytosol] + H2O [cytosol] => ADP [cytosol] + 2 Calcium [extracellular space] + H+ [extracellular space] + Phosphate [cytosol]. CAATPS, encoded by k141_63_12.
- CO2 [extracellular space] <=> CO2 [cytosol]. CO2 transporter via diffusion, encoded by k141_62_77 (can also be spontaneous).
- Ethanolamine [extracellular space] <=> Ethanolamine [cytosol]. Ethanolamine transport via diffusion  extracellular, no gene assigned.
- Fe2+ [extracellular space] => Fe2+ [cytosol]. Iron  II  transport, encoded by k141_31_209 or k141_42_105 or k141_49_44 or k141_8_86.
- Formate [cytosol] => Formate [extracellular space]. Formate transport via diffusion, encoded by k141_39_169.
- Glycolaldehyde [extracellular space] <=> Glycolaldehyde [cytosol]. Glycoaldehydye reversible transport, no gene assigned.
- D-Glyceraldehyde [extracellular space] <=> D-Glyceraldehyde [cytosol]. Glyceraldehyde facilitated diffusion, encoded by k141_62_77.
- Glycerol [cytosol] <=> Glycerol [extracellular space]. Glycerol transport via channel, encoded by k141_62_77.
- Glycine [extracellular space] + H+ [extracellular space] => Glycine [cytosol] + H+ [cytosol]. Glycine reversible transport via proton symport, encoded by k141_61_153.
- Glycine [extracellular space] + Sodium [extracellular space] => Glycine [cytosol] + Sodium [cytosol]. Glycine transport via sodium symport, encoded by k141_61_153 or k141_61_235.
- Guanine [extracellular space] <=> Guanine [cytosol]. Guanine transport, encoded by k141_62_33.
- H2O [extracellular space] <=> H2O [cytosol]. H2O transport via diffusion, encoded by k141_62_77 (can also be spontaneous).
- 4-Aminobutanal [cytosol] <=> 4-Aminobutanal [extracellular space]. HMR 9638, no gene assigned.
- H+ [extracellular space] + Lactose [extracellular space] => H+ [cytosol] + Lactose [cytosol]. Lactose transport via proton symport, no gene assigned.
- H+ [extracellular space] + D-Mannose [extracellular space] => H+ [cytosol] + D-Mannose [cytosol]. D mannose transport in via proton symport, encoded by k141_53_19 or k141_61_125.
- H+ [extracellular space] + Sodium [cytosol] => H+ [cytosol] + Sodium [extracellular space]. Sodium proton antiporter  HNA is 11, encoded by k141_63_46 or k141_63_83 or k141_72_19 or k141_77_3.
- Ammonium [extracellular space] <=> Ammonium [cytosol]. Ammonia reversible transport, encoded by k141_62_77.
- Nitric oxide [extracellular space] <=> Nitric oxide [cytosol]. NO transport (diffusion), no gene assigned.
- Octadecenoate (n-C18:1) [extracellular space] <=> Octadecenoate (n-C18:1) [cytosol]. Octadecenoate  n C181  transport in via uniport, no gene assigned.
- Protoheme [extracellular space] <=> Protoheme [cytosol]. Heme transport, no gene assigned.
- H+ [extracellular space] + Phosphate [extracellular space] => H+ [cytosol] + Phosphate [cytosol]. Phosphate reversible transport via symport, encoded by k141_61_158.
- H+ [extracellular space] + Spermidine [cytosol] => H+ [cytosol] + Spermidine [extracellular space]. Spermidine transport in via proton antiport, encoded by k141_73_38.
- Thymine [extracellular space] <=> Thymine [cytosol]. Thymine reversible transport via facilated diffusion, encoded by k141_62_33.
- Uracil [extracellular space] <=> Uracil [cytosol]. Uracil transport via facilated diffusion, encoded by k141_62_33.